Pathway: Taurine and hypotaurine metabolism - Cereibacter sphaeroides 2.4.1
KEGG pathway rsp00430
Organism: Cereibacter sphaeroides 2.4.1 (Prokaryotes > Bacteria > Alphaproteobacteria > Cereibacter)
The steps and any description are KEGG's general ones. This genome's genes are matched to them by orthology.
Class: Metabolism > Metabolism of other amino acids

[Phosphate acetyltransferase-acetate kinase pathway, acetyl-CoA => acetate (module M00579, complete in this genome)]
(1) Acetyl-CoA <=> Acetyl phosphate. Acetyl-CoA + Orthophosphate <=> CoA + Acetyl phosphate (R00230, EC 2.3.1.8). Catalysed by phosphate acetyltransferase: RSP_1255, pta (RSP_4009).
(2) Acetyl phosphate <=> Acetate. ATP + Acetate <=> ADP + Acetyl phosphate (R00315, EC 2.7.2.1). Catalysed by acetate kinase: RSP_1254.

[Further reactions]
  Sulfoacetaldehyde => Acetyl phosphate + Sulfite. Sulfoacetaldehyde + Orthophosphate <=> Acetyl phosphate + Sulfite (R05651, EC 2.3.3.15). Catalysed by sulfoacetaldehyde acetyltransferase: ilvB2 (RSP_4011).
  Taurine => Sulfoacetaldehyde. Taurine + H2O + 2 Ferricytochrome c <=> Sulfoacetaldehyde + Ammonia + 2 Ferrocytochrome c + 2 H+ (R01685, EC 1.4.2.-). Catalysed by taurine dehydrogenase small subunit: RSP_4013; taurine dehydrogenase large subunit: tauD (RSP_4012).
  Taurine => 5-L-Glutamyl-taurine. (5-L-Glutamyl)-peptide + Taurine <=> Peptide + 5-L-Glutamyl-taurine (R01687, EC 2.3.2.2). Catalysed by gamma-glutamyltranspeptidase / glutathione hydrolase: RSP_1499, ggt (RSP_3272).
  Taurine + Pyruvate <=> Sulfoacetaldehyde + L-Alanine (R05652, EC 2.6.1.77). Catalysed by taurine-pyruvate aminotransferase: yhxA (RSP_0943).
  L-Alanine <=> Pyruvate. L-Alanine + NAD+ + H2O <=> Pyruvate + Ammonia + NADH + H+ (R00396, EC 1.4.1.1). Catalysed by alanine dehydrogenase: ald (RSP_0723).

[Modules complete in this genome]
  Phosphate acetyltransferase-acetate kinase pathway, acetyl-CoA => acetate (M00579)
